Biosynthesis of cofactors - Lactococcus petauri
KEGG pathway lpet01240
Organism: Lactococcus petauri (Prokaryotes > Bacteria > Bacilli > Lactococcus)
Projected from a reference pathway through KEGG orthologs, so not all of it need apply to this organism.
Only part of this genome's gene assignments is listed here.
Class: Pathway map

Menaquinone biosynthesis, chorismate (+ polyprenyl-PP) => menaquinol (module M00116, complete in this genome)
Step 1: Chorismate <=> Isochorismate (R01717, EC 5.4.4.2). Catalysed by menaquinone-specific isochorismate synthase: menF (lgb_01390).
Step 2: Isochorismate => 2-Succinyl-5-enolpyruvyl-6-hydroxy-3-cyclohexene-1-carboxylate. Isochorismate + 2-Oxoglutarate <=> 2-Succinyl-5-enolpyruvyl-6-hydroxy-3-cyclohexene-1-carboxylate + CO2 (R08165, EC 2.2.1.9). Catalysed by 2-succinyl-5-enolpyruvyl-6-hydroxy-3-cyclohexene-1-carboxylate synthase: menD (lgb_01391).
Step 3: 2-Succinyl-5-enolpyruvyl-6-hydroxy-3-cyclohexene-1-carboxylate => (1R,6R)-6-Hydroxy-2-succinylcyclohexa-2,4-diene-1-carboxylate. 2-Succinyl-5-enolpyruvyl-6-hydroxy-3-cyclohexene-1-carboxylate <=> (1R,6R)-6-Hydroxy-2-succinylcyclohexa-2,4-diene-1-carboxylate + Pyruvate (R08166, EC 4.2.99.20). Catalysed by 2-succinyl-6-hydroxy-2,4-cyclohexadiene-1-carboxylate synthase: menH_3 (lgb_01392).
Step 4: (1R,6R)-6-Hydroxy-2-succinylcyclohexa-2,4-diene-1-carboxylate => 2-Succinylbenzoate. 2-Succinylbenzoate + H2O <=> (1R,6R)-6-Hydroxy-2-succinylcyclohexa-2,4-diene-1-carboxylate (R04031, EC 4.2.1.113). Catalysed by o-succinylbenzoate synthase: menC (lgb_01395).
Step 5: 2-Succinylbenzoate => 2-Succinylbenzoyl-CoA. ATP + 2-Succinylbenzoate + CoA <=> AMP + Diphosphate + 2-Succinylbenzoyl-CoA (R04030, EC 6.2.1.26). Catalysed by o-succinylbenzoate---CoA ligase: menE (lgb_01394).
Step 6: 2-Succinylbenzoyl-CoA => 1,4-Dihydroxy-2-naphthoyl-CoA. 2-Succinylbenzoyl-CoA <=> 1,4-Dihydroxy-2-naphthoyl-CoA + H2O (R07263, EC 4.1.3.36). Catalysed by naphthoate synthase: menB (lgb_01393).
Step 7: 1,4-Dihydroxy-2-naphthoyl-CoA => 1,4-Dihydroxy-2-naphthoate. 1,4-Dihydroxy-2-naphthoyl-CoA + H2O <=> 1,4-Dihydroxy-2-naphthoate + CoA (R07262, EC 3.1.2.28). Catalysed by 1,4-dihydroxy-2-naphthoyl-CoA hydrolase: lgb_01396.
Step 8: 1,4-Dihydroxy-2-naphthoate + all-trans-Polyprenyl diphosphate => Demethylmenaquinol. all-trans-Polyprenyl diphosphate + 1,4-Dihydroxy-2-naphthoate <=> Demethylmenaquinol + Diphosphate + CO2 (R10757, EC 2.5.1.74). Catalysed by 1,4-dihydroxy-2-naphthoate polyprenyltransferase: menA_1 (lgb_00110).
Step 9: Demethylmenaquinol => Menaquinol. Demethylmenaquinol + S-Adenosyl-L-methionine <=> Menaquinol + S-Adenosyl-L-homocysteine (R09736, EC 2.1.1.163). Catalysed by demethylmenaquinone methyltransferase / 2-methoxy-6-polyprenyl-1,4-benzoquinol methylase: menG (lgb_01482).

Tetrahydrofolate biosynthesis, GTP => THF (module M00126, complete in this genome)
Step 1: GTP => Formamidopyrimidine nucleoside triphosphate. GTP + H2O <=> Formamidopyrimidine nucleoside triphosphate (R00428, EC 3.5.4.16). Catalysed by GTP cyclohydrolase IA: folE (lgb_01124).
Step 2: Formamidopyrimidine nucleoside triphosphate => 2,5-Diaminopyrimidine nucleoside triphosphate. Formamidopyrimidine nucleoside triphosphate + H2O <=> 2,5-Diaminopyrimidine nucleoside triphosphate + Formate (R05046, EC 3.5.4.16). Catalysed by GTP cyclohydrolase IA: folE.
Step 3: 2,5-Diaminopyrimidine nucleoside triphosphate <=> 2,5-Diamino-6-(5'-triphosphoryl-3',4'-trihydroxy-2'-oxopentyl)-amino-4-oxopyrimidine (R05048, EC 3.5.4.16). Catalysed by GTP cyclohydrolase IA: folE.
Step 4: 2,5-Diamino-6-(5'-triphosphoryl-3',4'-trihydroxy-2'-oxopentyl)-amino-4-oxopyrimidine => 7,8-Dihydroneopterin 3'-triphosphate. 7,8-Dihydroneopterin 3'-triphosphate + H2O <=> 2,5-Diamino-6-(5'-triphosphoryl-3',4'-trihydroxy-2'-oxopentyl)-amino-4-oxopyrimidine (R04639, EC 3.5.4.16). Catalysed by GTP cyclohydrolase IA: folE.
Step 5: 7,8-Dihydroneopterin 3'-triphosphate => Dihydroneopterin phosphate. 7,8-Dihydroneopterin 3'-triphosphate + H2O <=> Dihydroneopterin phosphate + Diphosphate (R04638, EC 3.6.1.67). Catalysed by dihydroneopterin triphosphate pyrophosphohydrolase: folQ (lgb_01122).
Step 6: Dihydroneopterin phosphate => 7,8-Dihydroneopterin. Reaction R04621.
Step 7: 7,8-Dihydroneopterin => 6-(Hydroxymethyl)-7,8-dihydropterin. 7,8-Dihydroneopterin <=> Glycolaldehyde + 6-(Hydroxymethyl)-7,8-dihydropterin (R03504, EC 4.1.2.25). Catalysed by 7,8-dihydroneopterin aldolase/epimerase/oxygenase: folB (lgb_01125).
Step 8: 6-(Hydroxymethyl)-7,8-dihydropterin => 6-Hydroxymethyl-7,8-dihydropterin diphosphate. ATP + 6-(Hydroxymethyl)-7,8-dihydropterin <=> AMP + 6-Hydroxymethyl-7,8-dihydropterin diphosphate (R03503, EC 2.7.6.3). Catalysed by 2-amino-4-hydroxy-6-hydroxymethyldihydropteridine diphosphokinase: folE.
Step 9: From the product of step 7: 6-(Hydroxymethyl)-7,8-dihydropterin => Dihydropteroate. 6-(Hydroxymethyl)-7,8-dihydropterin + 4-Aminobenzoate <=> Dihydropteroate + H2O (R03066, EC 2.5.1.15). Catalysed by dihydropteroate synthase: lgb_01123.
Step 10: From the product of step 8: 6-Hydroxymethyl-7,8-dihydropterin diphosphate => Dihydropteroate. 6-Hydroxymethyl-7,8-dihydropterin diphosphate + 4-Aminobenzoate <=> Diphosphate + Dihydropteroate (R03067, EC 2.5.1.15). Catalysed by dihydropteroate synthase: lgb_01123.
Step 11: Dihydropteroate => Dihydrofolate. ATP + Dihydropteroate + L-Glutamate <=> ADP + Orthophosphate + Dihydrofolate (R02237, EC 6.3.2.12, 6.3.2.17). Catalysed by dihydrofolate synthase / folylpolyglutamate synthase: fpgS (lgb_01121).
Step 12: Dihydrofolate <=> Tetrahydrofolate. Tetrahydrofolate + NAD+ <=> Dihydrofolate + NADH + H+ (R00936, EC 1.5.1.3). Catalysed by dihydrofolate reductase: dhfR (lgb_01128). Alternatively: Tetrahydrofolate + NADP+ <=> Dihydrofolate + NADPH + H+ (R00939, EC 1.5.1.3). Catalysed by dihydrofolate reductase: dhfR.

Pyrimidine ribonucleotide biosynthesis, UMP => UDP/UTP,CDP/CTP (module M00052, complete in this genome)
Step 1: UMP <=> UDP. ATP + UMP <=> ADP + UDP (R00158, EC 2.7.4.22). Catalysed by uridylate kinase: pyrH (lgb_01792).
Step 2: UDP <=> UTP. ATP + UDP <=> ADP + UTP (R00156, EC 2.7.4.6). Catalysed by nucleoside-diphosphate kinase: ndk (lgb_00985).
Step 3: UTP => CTP. ATP + UTP + Ammonia <=> ADP + Orthophosphate + CTP (R00571, EC 6.3.4.2). Catalysed by CTP synthase: pyrG (lgb_00325). Alternatively: ATP + UTP + L-Glutamine + H2O <=> ADP + Orthophosphate + CTP + L-Glutamate (R00573, EC 6.3.4.2). Catalysed by CTP synthase: pyrG.
Step 4: CTP <=> CDP. ATP + CDP <=> ADP + CTP (R00570, EC 2.7.4.6). Catalysed by nucleoside-diphosphate kinase: ndk.

Coenzyme A biosynthesis, pantothenate => CoA (module M00120, complete in this genome)
Step 1: Pantothenate => D-4'-Phosphopantothenate. ATP + Pantothenate <=> ADP + D-4'-Phosphopantothenate (R03018, EC 2.7.1.33). Catalysed by type I pantothenate kinase: coaA (lgb_01196).
Step 2: D-4'-Phosphopantothenate => (R)-4'-Phosphopantothenoyl-L-cysteine. CTP + D-4'-Phosphopantothenate + L-Cysteine <=> CMP + Diphosphate + (R)-4'-Phosphopantothenoyl-L-cysteine (R04231, EC 6.3.2.5). Catalysed by phosphopantothenate---cysteine ligase (CTP): coaBC_1 (lgb_01630).
Step 3: (R)-4'-Phosphopantothenoyl-L-cysteine => Pantetheine 4'-phosphate. (R)-4'-Phosphopantothenoyl-L-cysteine <=> Pantetheine 4'-phosphate + CO2 (R03269, EC 4.1.1.36). Catalysed by phosphopantothenoylcysteine decarboxylase: coaBC_2 (lgb_01631).
Step 4: Pantetheine 4'-phosphate => Dephospho-CoA. ATP + Pantetheine 4'-phosphate <=> Diphosphate + Dephospho-CoA (R03035, EC 2.7.7.3). Catalysed by pantetheine-phosphate adenylyltransferase: coaD (lgb_01921).
Step 5: Dephospho-CoA => CoA. ATP + Dephospho-CoA <=> ADP + CoA (R00130, EC 2.7.1.24). Catalysed by dephospho-CoA kinase: coaE (lgb_00363).

Adenine ribonucleotide biosynthesis, IMP => ADP,ATP (module M00049, complete in this genome)
Step 1: IMP => N6-(1,2-Dicarboxyethyl)-AMP. GTP + IMP + L-Aspartate <=> GDP + Orthophosphate + N6-(1,2-Dicarboxyethyl)-AMP (R01135, EC 6.3.4.4). Catalysed by adenylosuccinate synthase: purA (lgb_01745).
Step 2: N6-(1,2-Dicarboxyethyl)-AMP => AMP. N6-(1,2-Dicarboxyethyl)-AMP <=> Fumarate + AMP (R01083, EC 4.3.2.2). Catalysed by adenylosuccinate lyase: purB (lgb_00557).
Step 3: AMP => ADP. ATP + AMP <=> 2 ADP (R00127, EC 2.7.4.3). Catalysed by adenylate kinase: adk (lgb_00184).
Step 4: ADP => ATP. ATP + NDP <=> ADP + Nucleoside triphosphate (R00331, EC 2.7.4.6). Catalysed by nucleoside-diphosphate kinase: ndk.

C1-unit interconversion, prokaryotes (module M00140, complete in this genome)
Step 1: Tetrahydrofolate => 5,10-Methylenetetrahydrofolate. 5,10-Methylenetetrahydrofolate + Glycine + H2O <=> Tetrahydrofolate + L-Serine (R00945, EC 2.1.2.1). Catalysed by glycine hydroxymethyltransferase: glyA (lgb_01533).
Step 2: 5,10-Methylenetetrahydrofolate <=> 5,10-Methenyltetrahydrofolate. 5,10-Methylenetetrahydrofolate + NADP+ <=> 5,10-Methenyltetrahydrofolate + NADPH (R01220, EC 1.5.1.5). Catalysed by methylenetetrahydrofolate dehydrogenase (NADP+) / methenyltetrahydrofolate cyclohydrolase: folD (lgb_00574).
Step 3: 5,10-Methenyltetrahydrofolate <=> 10-Formyltetrahydrofolate. 5,10-Methenyltetrahydrofolate + H2O <=> 10-Formyltetrahydrofolate + H+ (R01655, EC 3.5.4.9). Catalysed by methylenetetrahydrofolate dehydrogenase (NADP+) / methenyltetrahydrofolate cyclohydrolase: folD.
Step 4: 10-Formyltetrahydrofolate => Tetrahydrofolate. Tetrahydrofolate + Formate + ATP <=> ADP + Orthophosphate + 10-Formyltetrahydrofolate (R00943, EC 6.3.4.3). Catalysed by formate--tetrahydrofolate ligase: fhs1 (lgb_00766).

Pimeloyl-ACP biosynthesis, BioC-BioH pathway, malonyl-ACP => pimeloyl-ACP (module M00572, partly present)
Step 1: Malonyl-[acyl-carrier protein] => Malonyl-[acp] methyl ester. Reaction R09543.
Step 2: Malonyl-[acp] methyl ester => 3-Ketoglutaryl-[acp] methyl ester. Malonyl-[acp] methyl ester + Malonyl-[acyl-carrier protein] <=> 3-Ketoglutaryl-[acp] methyl ester + CO2 + Acyl-carrier protein (R10115, EC 2.3.1.179). Catalysed by 3-oxoacyl-[acyl-carrier-protein] synthase II: fabF (lgb_00523).
Step 3: 3-Ketoglutaryl-[acp] methyl ester => 3-Hydroxyglutaryl-[acp] methyl ester. 3-Ketoglutaryl-[acp] methyl ester + NADPH + H+ <=> 3-Hydroxyglutaryl-[acp] methyl ester + NADP+ (R10116, EC 1.1.1.100). Catalysed by 3-oxoacyl-[acyl-carrier protein] reductase: fabG_1 (lgb_00522), bacC (lgb_00536), fabG_2 (lgb_01254).
Step 4: 3-Hydroxyglutaryl-[acp] methyl ester => Enoylglutaryl-[acp] methyl ester. 3-Hydroxyglutaryl-[acp] methyl ester <=> Enoylglutaryl-[acp] methyl ester + H2O (R10117, EC 4.2.1.59). Catalysed by 3-hydroxyacyl-[acyl-carrier-protein] dehydratase: fabZ_1 (lgb_00525), fabZ_2 (lgb_01640).
Step 5: Enoylglutaryl-[acp] methyl ester => Glutaryl-[acp] methyl ester. Enoylglutaryl-[acp] methyl ester + NADPH + H+ <=> Glutaryl-[acp] methyl ester + NADP+ (R10118, EC 1.3.1.10). Catalysed by enoyl-[acyl-carrier protein] reductase I: fabI (lgb_01638).
Step 6: Glutaryl-[acp] methyl ester => 3-Ketopimeloyl-[acp] methyl ester. Glutaryl-[acp] methyl ester + Malonyl-[acyl-carrier protein] <=> 3-Ketopimeloyl-[acp] methyl ester + CO2 + Acyl-carrier protein (R10119, EC 2.3.1.179). Catalysed by 3-oxoacyl-[acyl-carrier-protein] synthase II: fabF.
Step 7: 3-Ketopimeloyl-[acp] methyl ester => 3-Hydroxypimeloyl-[acp] methyl ester. 3-Ketopimeloyl-[acp] methyl ester + NADPH + H+ <=> 3-Hydroxypimeloyl-[acp] methyl ester + NADP+ (R10120, EC 1.1.1.100). Catalysed by 3-oxoacyl-[acyl-carrier protein] reductase: fabG_1, bacC, fabG_2.
Step 8: 3-Hydroxypimeloyl-[acp] methyl ester => Enoylpimeloyl-[acp] methyl ester. 3-Hydroxypimeloyl-[acp] methyl ester <=> Enoylpimeloyl-[acp] methyl ester + H2O (R10121, EC 4.2.1.59). Catalysed by 3-hydroxyacyl-[acyl-carrier-protein] dehydratase: fabZ_1, fabZ_2.
Step 9: Enoylpimeloyl-[acp] methyl ester => Pimeloyl-[acyl-carrier protein] methyl ester. Enoylpimeloyl-[acp] methyl ester + NADPH + H+ <=> Pimeloyl-[acyl-carrier protein] methyl ester + NADP+ (R10122, EC 1.3.1.10). Catalysed by enoyl-[acyl-carrier protein] reductase I: fabI.
Step 10: Pimeloyl-[acyl-carrier protein] methyl ester => Pimeloyl-[acyl-carrier protein]. Reaction R09725.

De novo pyrimidine biosynthesis, glutamine (+ PRPP) => UMP (module M00051, partly present)
Step 1: L-Glutamine => Carbamoyl phosphate. 2 ATP + L-Glutamine + HCO3- + H2O <=> 2 ADP + Orthophosphate + L-Glutamate + Carbamoyl phosphate (R00575, EC 6.3.5.5). Catalysed by carbamoyl-phosphate synthase large subunit: carB (lgb_00623); carbamoyl-phosphate synthase small subunit: carA (lgb_01279).
Step 2: Carbamoyl phosphate => N-Carbamoyl-L-aspartate. Carbamoyl phosphate + L-Aspartate <=> Orthophosphate + N-Carbamoyl-L-aspartate (R01397, EC 2.1.3.2). Catalysed by aspartate carbamoyltransferase catalytic subunit: pyrB (lgb_01280).
Step 3: N-Carbamoyl-L-aspartate => (S)-Dihydroorotate. (S)-Dihydroorotate + H2O <=> N-Carbamoyl-L-aspartate (R01993, EC 3.5.2.3). Catalysed by dihydroorotase: pyrC (lgb_00929).
Step 4: (S)-Dihydroorotate => Orotate. (S)-Dihydroorotate + Fumarate <=> Orotate + Succinate (R01867, EC 1.3.98.1). Catalysed by dihydroorotate dehydrogenase (fumarate): pyrDA (lgb_01514). Alternatively: (S)-Dihydroorotate + NAD+ <=> Orotate + H+ + NADH (R01869, EC 1.3.1.14). Catalysed by dihydroorotate dehydrogenase electron transfer subunit: pyrK (lgb_00628); dihydroorotate dehydrogenase (NAD+) catalytic subunit: pyrDB (lgb_00629).
Step 5: Orotate + 5-Phospho-alpha-D-ribose 1-diphosphate => Orotidine 5'-phosphate. Orotidine 5'-phosphate + Diphosphate <=> Orotate + 5-Phospho-alpha-D-ribose 1-diphosphate (R01870, EC 2.4.2.10). Catalysed by orotate phosphoribosyltransferase: pyrE (lgb_00928).
Step 6: Orotidine 5'-phosphate => UMP. Orotidine 5'-phosphate <=> UMP + CO2 (R00965, EC 4.1.1.23). Catalysed by orotidine-5'-phosphate decarboxylase: pyrF (lgb_00630).

Glutathione biosynthesis, glutamate => glutathione (module M00118, partly present)
Step 1: L-Glutamate => gamma-L-Glutamyl-L-cysteine. ATP + L-Glutamate + L-Cysteine <=> ADP + Orthophosphate + gamma-L-Glutamyl-L-cysteine (R00894, EC 6.3.2.2). Catalysed by glutamate---cysteine ligase: gshAB (lgb_00979).
Step 2: gamma-L-Glutamyl-L-cysteine => Glutathione. ATP + gamma-L-Glutamyl-L-cysteine + Glycine <=> ADP + Orthophosphate + Glutathione (R00497, EC 6.3.2.3). Catalysed by glutamate---cysteine ligase / glutathione synthase: gshAB.

Further reactions
  L-Glutamate => L-Glutamyl-tRNA(Glu). tRNA(Glu) + L-Glutamate + ATP <=> L-Glutamyl-tRNA(Glu) + Diphosphate + AMP (R05578, EC 6.1.1.24). Catalysed by nondiscriminating glutamyl-tRNA synthetase: gltX (lgb_00201).
  Protoporphyrin => Heme. Protoporphyrin + Fe2+ <=> Heme + 2 H+ (R00310, EC 4.98.1.1). Catalysed by protoporphyrin/coproporphyrin ferrochelatase: hemH (lgb_01725).
  5-Amino-6-(5'-phospho-D-ribitylamino)uracil => 5-Amino-6-(1-D-ribitylamino)uracil. 5-Amino-6-(5'-phospho-D-ribitylamino)uracil + H2O <=> 5-Amino-6-(1-D-ribitylamino)uracil + Orthophosphate (R07280, EC 3.1.3.104). Catalysed by 5-amino-6-(5-phospho-D-ribitylamino)uracil phosphatase: yitU (lgb_00470).
  Riboflavin => FMN. ATP + Riboflavin <=> ADP + FMN (R00549, EC 2.7.1.26). Catalysed by riboflavin kinase / FMN adenylyltransferase: ribF (lgb_00684).
  FMN => FAD. ATP + FMN <=> Diphosphate + FAD (R00161, EC 2.7.7.2). Catalysed by riboflavin kinase / FMN adenylyltransferase: ribF.
  Adenylyl-[sulfur-carrier protein] => Thiocarboxy-[sulfur-carrier protein]. [Enzyme]-S-sulfanylcysteine + Adenylyl-[sulfur-carrier protein] + Reduced acceptor <=> AMP + Thiocarboxy-[sulfur-carrier protein] + [Enzyme]-cysteine + Acceptor (R07461, EC 2.8.1.4). Catalysed by tRNA uracil 4-sulfurtransferase: thiI (lgb_00258).
  4-Amino-2-methyl-5-(phosphooxymethyl)pyrimidine => 4-Amino-5-hydroxymethyl-2-methylpyrimidine diphosphate. ATP + 4-Amino-2-methyl-5-(phosphooxymethyl)pyrimidine <=> ADP + 4-Amino-5-hydroxymethyl-2-methylpyrimidine diphosphate (R04509, EC 2.7.4.7). Catalysed by hydroxymethylpyrimidine/phosphomethylpyrimidine kinase: thiD (lgb_01016).
  4-Amino-5-hydroxymethyl-2-methylpyrimidine diphosphate + 2-(2-Carboxy-4-methylthiazol-5-yl)ethyl phosphate => Thiamin monophosphate. 4-Amino-5-hydroxymethyl-2-methylpyrimidine diphosphate + 2-(2-Carboxy-4-methylthiazol-5-yl)ethyl phosphate <=> Thiamin monophosphate + Diphosphate + CO2 (R10712, EC 2.5.1.3). Catalysed by thiamine-phosphate pyrophosphorylase: thiE (lgb_01017).
  2-Methoxy-6-all-trans-polyprenyl-1,4-benzoquinol => 5-Methoxy-2-methyl-3-(all-trans-polyprenyl)benzene-1,4-diol. S-Adenosyl-L-methionine + 2-Methoxy-6-all-trans-polyprenyl-1,4-benzoquinol <=> S-Adenosyl-L-homocysteine + 5-Methoxy-2-methyl-3-(all-trans-polyprenyl)benzene-1,4-diol (R09737, EC 2.1.1.201). Catalysed by demethylmenaquinone methyltransferase / 2-methoxy-6-polyprenyl-1,4-benzoquinol methylase: menG.
  Coproporphyrin III => Fe-coproporphyrin III. Fe-coproporphyrin III + 2 H+ <=> Coproporphyrin III + Fe2+ (R11329, EC 4.99.1.9). Catalysed by protoporphyrin/coproporphyrin ferrochelatase: hemH.
  Nicotinate D-ribonucleotide => Deamino-NAD+. ATP + Nicotinate D-ribonucleotide <=> Diphosphate + Deamino-NAD+ (R03005, EC 2.7.7.18). Catalysed by nicotinate-nucleotide adenylyltransferase: nadD_1 (lgb_00871), nadD_2 (lgb_01911).
  Deamino-NAD+ => NAD+. ATP + Deamino-NAD+ + Ammonia <=> AMP + Diphosphate + NAD+ (R00189, EC 6.3.1.5). Catalysed by NAD+ synthase: nadE (lgb_00874).
  D-Fructose 6-phosphate => D-Mannose 6-phosphate. D-Mannose 6-phosphate <=> D-Fructose 6-phosphate (R00772, EC 5.3.1.8). Catalysed by mannose-6-phosphate isomerase: manA (lgb_01334).
  D-Glucose 1-phosphate => UDP-glucose. UTP + D-Glucose 1-phosphate <=> Diphosphate + UDP-glucose (R00289, EC 2.7.7.9). Catalysed by UTP--glucose-1-phosphate uridylyltransferase: gtaB (lgb_00635).
  Thiamine => Thiamin diphosphate. ATP + Thiamine <=> AMP + Thiamin diphosphate (R00619, EC 2.7.6.2). Catalysed by thiamine pyrophosphokinase: thiN (lgb_01463).
  L-Valine <=> 3-Methyl-2-oxobutanoic acid. L-Valine + 2-Oxoglutarate <=> 3-Methyl-2-oxobutanoic acid + L-Glutamate (R01214, EC 2.6.1.42). Catalysed by branched-chain amino acid aminotransferase: ilvE (lgb_01141).
  GTP => 7,8-Dihydroneopterin 3'-triphosphate. GTP + H2O <=> 7,8-Dihydroneopterin 3'-triphosphate + Formate (R00424, EC 3.5.4.16). Catalysed by GTP cyclohydrolase IA: folE.
  4-Methyl-5-(2-phosphooxyethyl)thiazole + 4-Amino-5-hydroxymethyl-2-methylpyrimidine diphosphate => Thiamin monophosphate. 4-Amino-5-hydroxymethyl-2-methylpyrimidine diphosphate + 4-Methyl-5-(2-phosphooxyethyl)thiazole <=> Diphosphate + Thiamin monophosphate (R03223, EC 2.5.1.3). Catalysed by thiamine-phosphate pyrophosphorylase: thiE.
  NAD+ => NADP+. ATP + NAD+ <=> ADP + NADP+ (R00104, EC 2.7.1.23). Catalysed by NAD+ kinase: nadK (lgb_00245).
  Dihydrofolate <=> Folate. Dihydrofolate + NAD+ <=> Folate + NADH + H+ (R02235, EC 1.5.1.3). Catalysed by dihydrofolate reductase: dhfR.
  Folate => Tetrahydrofolate. Tetrahydrofolate + 2 NAD+ <=> Folate + 2 NADH + 2 H+ (R00937, EC 1.5.1.3). Catalysed by dihydrofolate reductase: dhfR.
  Tetrahydrofolate <=> THF-L-glutamate. ATP + Tetrahydrofolate + L-Glutamate <=> ADP + Orthophosphate + THF-L-glutamate (R00942, EC 6.3.2.17). Catalysed by dihydrofolate synthase / folylpolyglutamate synthase: fpgS.
  Folate => Tetrahydrofolate. Tetrahydrofolate + 2 NADP+ <=> Folate + 2 NADPH + 2 H+ (R00940, EC 1.5.1.3). Catalysed by dihydrofolate reductase: dhfR.
  Dihydrofolate <=> Folate. Dihydrofolate + NADP+ <=> Folate + NADPH + H+ (R02236, EC 1.5.1.3). Catalysed by dihydrofolate reductase: dhfR.
  4-Amino-5-hydroxymethyl-2-methylpyrimidine => 4-Amino-2-methyl-5-(phosphooxymethyl)pyrimidine. ATP + 4-Amino-5-hydroxymethyl-2-methylpyrimidine <=> ADP + 4-Amino-2-methyl-5-(phosphooxymethyl)pyrimidine (R03471, EC 2.7.1.49). Catalysed by hydroxymethylpyrimidine/phosphomethylpyrimidine kinase: thiD.
  5-(2-Hydroxyethyl)-4-methylthiazole => 4-Methyl-5-(2-phosphooxyethyl)thiazole. ATP + 5-(2-Hydroxyethyl)-4-methylthiazole <=> ADP + 4-Methyl-5-(2-phosphooxyethyl)thiazole (R04448, EC 2.7.1.50). Catalysed by hydroxyethylthiazole kinase: thiM (lgb_01015).
  Enzyme N6-(dihydrolipoyl)lysine <=> Enzyme N6-(lipoyl)lysine. Enzyme N6-(dihydrolipoyl)lysine + NAD+ <=> Enzyme N6-(lipoyl)lysine + NADH + H+ (R07618, EC 1.8.1.4). Catalysed by dihydrolipoyl dehydrogenase: pdhD (lgb_00026).
  Pyridoxal <=> Pyridoxal phosphate. ATP + Pyridoxal <=> ADP + Pyridoxal phosphate (R00174, EC 2.7.1.35). Catalysed by pyridoxine kinase: pdxK (lgb_00322).
  L-Methionine => S-Adenosyl-L-methionine. Orthophosphate + Diphosphate + S-Adenosyl-L-methionine <=> ATP + L-Methionine + H2O (R00177, EC 2.5.1.6). Catalysed by S-adenosylmethionine synthetase: metK (lgb_01710).
  Nicotinate => Nicotinate D-ribonucleotide. Nicotinate D-ribonucleotide + Diphosphate + ADP + Orthophosphate <=> Nicotinate + 5-Phospho-alpha-D-ribose 1-diphosphate + ATP + H2O + H+ (R01724, EC 6.3.4.21). Catalysed by nicotinate phosphoribosyltransferase: pncB2 (lgb_00872).
  Pyridoxine <=> Pyridoxine phosphate. ATP + Pyridoxine <=> ADP + Pyridoxine phosphate (R01909, EC 2.7.1.35). Catalysed by pyridoxine kinase: pdxK.
  L-Cysteine => [Enzyme]-S-sulfanylcysteine. [Enzyme]-cysteine + L-Cysteine <=> [Enzyme]-S-sulfanylcysteine + L-Alanine (R07460, EC 2.8.1.7). Catalysed by cysteine desulfurase: iscS_1 (lgb_00334), iscS_2 (lgb_01677).
  Octanoic acid => [Lipoyl-carrier protein E2]-N6-octanoyl-L-lysine. ATP + Octanoic acid + Lipoyl-carrier protein E2 <=> [Lipoyl-carrier protein E2]-N6-octanoyl-L-lysine + AMP + Diphosphate (R12429, EC 6.3.1.20). Catalysed by lipoate---protein ligase: lgb_00030.
  7,8-Dihydrobiopterin => Tetrahydrobiopterin. Tetrahydrobiopterin + NADP+ <=> 7,8-Dihydrobiopterin + NADPH + H+ (R11765, EC 1.5.1.3). Catalysed by dihydrofolate reductase: dhfR.
  THF-polyglutamate <=> THF-polyglutamate. ATP + THF-polyglutamate(n) + L-Glutamate <=> ADP + Orthophosphate + THF-polyglutamate(n+1) (R04241, EC 6.3.2.17). Catalysed by dihydrofolate synthase / folylpolyglutamate synthase: fpgS.

Modules complete in this genome
  Tetrahydrofolate biosynthesis, GTP => THF (M00126)
  Adenine ribonucleotide biosynthesis, IMP => ADP,ATP (M00049)
  Pyrimidine ribonucleotide biosynthesis, UMP => UDP/UTP,CDP/CTP (M00052)
  C1-unit interconversion, prokaryotes (M00140)
  Menaquinone biosynthesis, chorismate (+ polyprenyl-PP) => menaquinol (M00116)
  Coenzyme A biosynthesis, pantothenate => CoA (M00120)
